Path2Models BMID000000141543: Lipoic acid metabolism
Organism: Pelodictyon luteolum (strain DSM 273)
4 reactions and 3 genes.
The model assigns no subsystems; reactions are grouped by the KEGG pathway of their KEGG reaction, so a group may be only a fragment of its pathway. Arrows are two-way because the pipeline did not curate directions.

1. octanoyl-[acp]:sulfur sulfurtransferase (MNXR60507_i), EC 2.8.1.8
   2 5'-deoxyadenosine + 2 L-methionine zwitterion + Lipoyl-[acp] <=> 2 S-adenosyl-L-methionine + 2 a sulfur acceptor + octanoyl-[acyl-carrier protein]  (intracellular)
   Genes: Plut_1084
   KEGG R07768

2. protein N6-(octanoyl)lysine:sulfur sulfurtransferase (MNXR60506_i), EC 2.8.1.8
   2 5'-deoxyadenosine + 2 L-methionine zwitterion + a [lipoyl-carrier protein] N6-lipoyl-L-lysine <=> 2 S-adenosyl-L-methionine + Protein N6-(octanoyl)lysine + 2 a sulfur acceptor  (intracellular)
   Genes: Plut_1084
   KEGG R07767

3. R07771 (MNXR60509_i), EC 2.7.7.63
   AMP + a [lipoyl-carrier protein] N6-lipoyl-L-lysine <=> lipoyl-AMP(1-) + apoprotein  (intracellular)
   Genes: Plut_1329
   KEGG R07771

4. ATP:lipoate adenylyltransferase (MNXR8719_i), EC 2.7.7.63
   H(+) + lipoate + ATP <=> diphosphate(3-) + lipoyl-AMP(1-)  (intracellular)
   Genes: Plut_1329 or MetaCyc_GHDM_1338_MONOMER
   KEGG R07770

Genes: Plut_1084, Plut_1329, MetaCyc_GHDM_1338_MONOMER